Carbohydrates and related molecules in an organism or community that the file does not name
Subsystem of SRR9274945.asm1 (Gibbons-Lab/2021_microbiome_course_data), a genome-scale metabolic model of an organism or community that the file does not name. It holds 7 reactions and 4 genes.
The model file names no subsystems; reactions are grouped by the subsystem or pathway that their identifiers have in BiGG, VMH, KEGG or MetaCyc, so a group may be only a fragment of its pathway.

1. Alpha amylase, EC 3.2.1.1
   Starch => Dextrin  (extracellular space)
   Genes: k141_7_1

2. Arabinose reductase, EC 1.1.1.2, 1.1.1.21
   L-Arabinose + H+ + NADPH <=> L Arabinitol + NADP+  (cytosol)
   Genes: k141_20_59

3. Gluconokinase, EC 2.7.1.12
   ATP + D Gluconate <=> 6-Phospho-D-gluconate + ADP + H+  (cytosol)

4. Methyl cis aconitase
   2-Methylcitrate <=> Methylisocitrate  (cytosol)

5. Maltodextrin glucosidase  dextrin
   Dextrin + 2 H2O => 2 D-Glucose  (cytosol)
   Genes: k141_6_51

6. Succinate dehydrogenase
   FADH2 [cytosol] + 2 H+ [extracellular space] + Menaquinone 7 [cytosol] => FAD [cytosol] + 2 H+ [cytosol] + Menaquinol 7 [cytosol]

7. Tartrate decarboxylase, EC 4.1.1.73
   H+ + L-tartrate => CO2 + (R)-Glycerate  (cytosol)
   Genes: k141_7_35

Genes: k141_7_1, k141_20_59, k141_6_51, k141_7_35